One subsystem of SRR9206144.asm1 (Gibbons-Lab/2021_microbiome_course_data), a genome-scale metabolic model of an organism or community that the file does not name: 6 reactions and 7 genes.
The model file names no subsystems; reactions are grouped by the subsystem or pathway that their identifiers have in BiGG, VMH, KEGG or MetaCyc, so a group may be only a fragment of its pathway.

1. Acyl-CoA dehydrogenase (butanoyl-CoA), EC 1.3.1.44, 1.3.1.9, 1.3.99.2
   Crotonoyl-CoA + H+ + Nicotinamide adenine dinucleotide - reduced => Butanoyl-CoA + Nicotinamide adenine dinucleotide  (cytosol)
   Genes: k141_65_278
   KEGG R01171; MetaNetX MNXR95305

2. Acyl-CoA dehydrogenase (hexanoyl-CoA), EC 1.3.1.44
   H+ + Trans-Hex-2-enoyl-CoA + Nicotinamide adenine dinucleotide - reduced <=> Hexanoyl-CoA (n-C6:0CoA) + Nicotinamide adenine dinucleotide  (cytosol)
   Genes: k141_65_278
   MetaNetX MNXR95308

3. Acyl-CoA dehydrogenase (octanoyl-CoA), EC 1.3.99.3
   Nicotinamide adenine dinucleotide + Octanoyl-CoA (n-C8:0CoA) <=> H+ + Nicotinamide adenine dinucleotide - reduced + Trans-Oct-2-enoyl-CoA  (cytosol)
   Genes: k141_65_278
   MetaNetX MNXR95310

4. Fatty acid  CoA ligase  tetradecanoate
   ATP + Coenzyme A + Tetradecanoate (n-C14:0) => AMP + Diphosphate + Tetradecanoyl-CoA (n-C14:0CoA)  (cytosol)
   Genes: k141_101_99 or k141_110_6 or k141_110_83 or k141_150_40 or k141_34_15
   MetaNetX MNXR99145

5. Acyl-CoA dehydrogenase (tetradecanoyl-CoA), EC 1.3.99.3
   Nicotinamide adenine dinucleotide + Tetradecanoyl-CoA (n-C14:0CoA) <=> H+ + Nicotinamide adenine dinucleotide - reduced + Trans-Tetradec-2-enoyl-CoA  (cytosol)
   Genes: k141_65_278
   MetaNetX MNXR95315

6. HBCH
   (S)-3-Hydroxybutanoyl-CoA + 4 H+ => Crotonyl-CoA + H2O  (cytosol)
   Genes: k141_77_80

Genes: k141_65_278, k141_101_99, k141_110_6, k141_110_83, k141_150_40, k141_34_15, k141_77_80

Subsystem: Fatty Acid Degradation